1019.4 (emmamglass/ProbioticsAndWomensHealth): Pentose phosphate pathway
Organism: Capnocytophaga sputigena
13 reactions and 13 genes.
The model file names no subsystems; reactions are grouped by the subsystem or pathway that their identifiers have in BiGG, VMH, KEGG or MetaCyc, so a group may be only a fragment of its pathway.
Gene identifiers with a prefix, such as cspu:CGC55_13505, appear to be sequence matches in KEGG and can belong to other species.

reaction | equation | compartment | EC | gene rule | PMID
Phosphoglucomutase | Ribose 1-phosphate <-> alpha-D-Ribose 5-phosphate | cytosol | 5.4.2.2, 5.4.2.7 | cspu:CGC55_13505 or scou:SCORR_v1c07590 | -
Transketolase | D-Xylulose5-phosphate + alpha-D-Ribose 5-phosphate <-> Sedoheptulose7-phosphate + Glyceraldehyde3-phosphate | cytosol | 2.2.1.1 | cspu:CGC55_13420 or capn:CBG49_08510 | -
D-Fructose 6-phosphate:D-glyceraldehyde-3-phosphate glycolaldehyde transferase | D-Xylulose5-phosphate + D-Erythrose4-phosphate <-> Glyceraldehyde3-phosphate + 6-O-phosphonato-beta-D-fructofuranose | cytosol | 2.2.1.1 | cspu:CGC55_13420 or capn:CBG49_08510 | -
Transaldolase | Glyceraldehyde3-phosphate + Sedoheptulose7-phosphate <-> D-fructose-6-phosphate + D-Erythrose4-phosphate | cytosol | 2.2.1.2 | capn:CBG49_00825 | -
2-Deoxy-D-Ribose-5-Phosphate Acetaldehyde-Lyase (D-Glyceraldehyde-3-Phosphate-Forming) | deoxyribose-5-phosphate <-> Acetaldehyde + Glyceraldehyde3-phosphate | cytosol | 4.1.2.4 | cspu:CGC55_04895 | -
5-phosphoribose pyrophosphorylase | ATP + ribose-5-phosphate <-> AMP + H+ + PRPP | cytosol | 2.7.6.1 | cspu:CGC55_03685 | -
6-Phosphogluconolactonase | 6-phospho-D-glucono-1-5-lactone + H2O <-> 6-Phospho-D-gluconate + H+ | cytosol | 3.1.1.31 | cspu:CGC55_10025 | -
Phosphogluconate Dehydrogenase (Decarboxylating) | NADP + 6-Phospho-D-gluconate <-> NADPH + CO2 + D-Ribulose5-phosphate | cytosol | 1.1.1.351, 1.1.1.44 | mkr:MKOR_00050 | -
5-phosphoribose isomerase | ribose-5-phosphate <-> D-Ribulose5-phosphate | cytosol | 5.3.1.6 | cspu:CGC55_06645 | -
Erythrose-4-Phosphate Epimerase | D-Ribulose5-phosphate <-> D-Xylulose5-phosphate | cytosol | 5.1.3.1 | capn:CBG49_06355 | -
beta-D-Glucose:NADP+ 1-oxoreductase | NADP + beta-D-Glucose <-> NADPH + H+ + Gluconolactone | cytosol | 1.1.1.119, 1.1.1.47 | acm:AciX9_1360 | -
D-Glucono-1,5-lactone lactonohydrolase | Gluconolactone + H2O <-> GLCN + H+ | cytosol | 3.1.1.17 | add:HUW48_06260 | -
beta-D-Glucose:NAD+ 1-oxoreductase | NAD + beta-D-Glucose <-> NADH + H+ + Gluconolactone | cytosol | 1.1.1.118, 1.1.1.47 | acm:AciX9_1360 | -